gamma-hexachlorocyclohexane degradation in an organism or community that the file does not name
Subsystem of C_acetobutylicum (DriesClose/Validation-PaRMMoSaHN), a genome-scale metabolic model of an organism or community that the file does not name. It holds 3 reactions and 1 gene.

reaction | equation | compartment | EC | gene rule | PMID
3-oxoadipate:NAD+ oxidoreductase | H+ + NADH + Maleylacetate => NAD + 3-Oxoadipate | cytosol | 1.3.1.32 | BCPNCO_18690 | -
3-oxoadipate:NADP+ oxidoreductase | H+ + NADPH + Maleylacetate => NADP + 3-Oxoadipate | cytosol | 1.3.1.32 | BCPNCO_18690 | -
maleylacetate reductase | H+ + NADH + 5-Methylmaleylacetate => NAD + 2-Methyl-3-oxoadipate | cytosol | 1.3.1.32 | BCPNCO_18690 | -